kh2_transposed_filled_constrained (YahyaFarooqi/AntiGEM): Arginine and proline metabolism
Organism: Bacillus subtilis subsp. subtilis str. 168
11 reactions and 16 genes.
The model file names no subsystems; reactions are grouped by the subsystem or pathway that their identifiers have in BiGG, VMH, KEGG or MetaCyc, so a group may be only a fragment of its pathway.

1. Acetylglutamate kinase (ACGK), EC 2.7.2.8
   N-Acetyl-L-glutamate + ATP => N-Acetyl-L-glutamyl 5-phosphate + ADP  (cytosol)
   Genes: argB

2. N-acetyl-g-glutamyl-phosphate reductase (AGPR), EC 1.2.1.38
   N-Acetyl-L-glutamyl 5-phosphate + H+ + NADPH => N-Acetyl-L-glutamate 5-semialdehyde + NADP+ + Phosphate  (cytosol)
   Genes: argC

3. Acetylornithine transaminase (ACOTA), EC 2.6.1.11
   N-Acetyl-L-glutamate 5-semialdehyde + L-Glutamate => N2-Acetyl-L-ornithine + 2-Oxoglutarate  (cytosol)
   Genes: argD

4. Argininosuccinate synthase (ARGSS), EC 6.3.4.5
   L-Aspartate + ATP + L-Citrulline => AMP + N(omega)-(L-Arginino)succinate + H+ + Diphosphate  (cytosol)
   Genes: argG

5. Argininosuccinate lyase (ARGSL), EC 4.3.2.1
   N(omega)-(L-Arginino)succinate => L-Arginine + Fumarate  (cytosol)
   Genes: argH

6. Carbamoyl-phosphate synthase (glutamine-hydrolysing) (CBPS), EC 6.3.5.5
   2 ATP + L-Glutamine + H2O + Bicarbonate => 2 ADP + Carbamoyl phosphate + L-Glutamate + 2 H+ + Phosphate  (cytosol)
   Genes: (carA and carB) or (pyrAA and pyrAB)

7. Glutamate 5-kinase (GLU5K), EC 2.7.2.11
   ATP + L-Glutamate => ADP + L-Glutamate 5-phosphate  (cytosol)
   Genes: proB or proJ

8. Glutamate-5-semialdehyde dehydrogenase (G5SD), EC 1.2.1.41
   L-Glutamate 5-phosphate + H+ + NADPH => L-Glutamate 5-semialdehyde + NADP+ + Phosphate  (cytosol)
   Genes: proA

9. L-glutamate 5-semialdehyde dehydratase (spontaneous) (G5SADs)
   L-Glutamate 5-semialdehyde => 1-Pyrroline-5-carboxylate + H2O + H+  (cytosol)

10. Pyrroline-5-carboxylate reductase (P5CR), EC 1.5.1.2
   1-Pyrroline-5-carboxylate + 2 H+ + NADPH => NADP+ + L-Proline  (cytosol)
   Genes: proCC or proH or proI

11. Proline oxidase  L proline  NAD (PRO1x), EC 1.5.1.2, 1.5.99.8
   NAD+ + L-Proline => 1-Pyrroline-5-carboxylate + 2 H+ + NADH  (cytosol)
   Genes: putB

Genes: argB, argD, argH, argG, argC, carA, carB, pyrAA, pyrAB, proA, proB, proJ, putB, proCC, proH, proI